One subsystem of 1496.2547.PATRIC.KEGGprot.bhi (csbl/cdifficile_diet_interactions), a genome-scale metabolic model of an organism or community that the file does not name: 28 reactions and 65 genes.
The model file names no subsystems; reactions are grouped by the subsystem or pathway that their identifiers have in BiGG, VMH, KEGG or MetaCyc, so a group may be only a fragment of its pathway.
The model names genes by KEGG entries, such as bce:BC0441. These are probably homologs, not this organism's own genes.

1. ATP:alpha-D-glucose 6-phosphotransferase, EC 2.7.1.1, 2.7.1.2
   ATP + ALPHA-D-GLUCOSE <=> ADP + H+ + 6-O-phosphonato-alpha-D-glucopyranose  (cytosol)
   Genes: bce:BC0441 or cdc:CD196_2305 or mfla:GO485_10425 or aqt:FN924_15425 or myl:C3E77_01360 or upv:EJN92_03410 or masw:AM586_23275 or pnr:AT302_01195 or plw:D5F53_09795 or vil:CFK37_10350

2. Protein-N(pai)-phosphohistidine:sugar N(pai)-phosphotransferase, EC 2.7.1.69
   Protein N-pros-phosphohistidine + ALPHA-D-GLUCOSE <=> Protein histidine + 6-O-phosphonato-alpha-D-glucopyranose  (cytosol)
   Genes: cdf:CD630_25100 or vta:B1055 or cdc:CD196_2845 or cdf:CD630_26670 or cdf:CD630_30300 or cdc:CD196_2357 or cdc:CD196_2894 or cdc:CD196_2815 or cdc:CD196_1199

3. Protein-N(pai)-phosphohistidine:sugar N(pai)-phosphotransferase, EC 2.7.1.69
   Salicin + Protein N-pros-phosphohistidine <=> Salicin-6P + Protein histidine  (cytosol)
   Genes: cdc:CD196_2845 or sod:Sant_P0089 or cdc:CD196_2357 or cdc:CD196_2894 or cdc:CD196_2815

4. Salicin 6-phosphate glucohydrolase, EC 3.2.1.86
   Salicin-6P + H2O <=> Saligenin + beta-D-Glucose 6-phosphate  (cytosol)
   Genes: cdc:CD196_0374 or cdc:CD196_2731 or cdc:CD196_2887 or cdc:CD196_2921 or cdc:CD196_2927 or cdc:CD196_0767 or cdc:CD196_2907 or cdc:CD196_2871

5. Glucokinase, EC 2.7.1.1, 2.7.1.2
   beta-D-Glucose + ATP <=> beta-D-Glucose 6-phosphate + ADP + H+  (cytosol)
   Genes: bce:BC0441 or cdc:CD196_2305 or mfla:GO485_10425 or aqt:FN924_15425 or myl:C3E77_01360 or upv:EJN92_03410 or masw:AM586_23275 or pnr:AT302_01195 or plw:D5F53_09795 or vil:CFK37_10350

6. Arbutin 6-phosphate glucohydrolase, EC 3.2.1.86
   Arbutin-6P + H2O <=> Quinol + beta-D-Glucose 6-phosphate  (cytosol)
   Genes: cdc:CD196_0374 or cdc:CD196_2731 or cdc:CD196_2887 or cdc:CD196_2921 or cdc:CD196_2927 or cdc:CD196_0767 or cdc:CD196_2907 or cdc:CD196_2871

7. Glucose-6-Phosphate Isomerase, EC 5.1.3.15, 5.3.1.9
   D-glucose-6-phosphate <=> beta-D-Glucose 6-phosphate  (cytosol)
   Genes: cdf:CD630_32850

8. Glucose-6-Phosphate Isomerase, EC 5.3.1.9
   beta-D-Glucose 6-phosphate <=> D-fructose-6-phosphate  (cytosol)
   Genes: cdf:CD630_32850

9. Protein-N(pai)-phosphohistidine:sugar N(pai)-phosphotransferase, EC 2.7.1.69
   Ursin + Protein N-pros-phosphohistidine <=> Arbutin-6P + Protein histidine  (cytosol)
   Genes: cdc:CD196_2845 or sod:Sant_P0089 or cdc:CD196_2357 or cdc:CD196_2894 or cdc:CD196_2815

10. RXN-6182, EC 5.3.1.9
   6-O-phosphonato-alpha-D-glucopyranose <=> 6-O-phosphonato-beta-D-fructofuranose  (cytosol)
   Genes: cdf:CD630_32850

11. 6-phosphofructokinase, EC 2.7.1.11
   ATP + 6-O-phosphonato-beta-D-fructofuranose <=> ADP + H+ + 1,6-di-O-phosphonato-beta-D-fructofuranose  (cytosol)
   Genes: cdf:CD630_31100 or cdf:CD630_33950 or pdc:CDIF630_03359

12. 1,6-Diphosphofructose aldolase, EC 4.1.2.13
   1,6-di-O-phosphonato-beta-D-fructofuranose <=> Glycerone-phosphate + Glyceraldehyde3-phosphate  (cytosol)
   Genes: cdc:CD196_2932 or cdc:CD196_0388

13. Triosephosphate Isomerase, EC 5.3.1.1
   Glyceraldehyde3-phosphate <=> Glycerone-phosphate  (cytosol)
   Genes: cdc:CD196_2982

14. D-glyceraldehyde 3-phosphate:NADP+ oxidoreductase, EC 1.2.1.9
   H2O + NADP + Glyceraldehyde3-phosphate <=> 3-Phosphoglycerate + NADPH + 2 H+  (cytosol)
   Genes: cdc:CD196_0524

15. 3-PGK, EC 2.7.2.3
   ATP + 3-Phosphoglycerate <=> ADP + 1,3-Bisphospho-D-glycerate  (cytosol)
   Genes: dsd:GD606_04755 or cdc:CD196_2983

16. 3-phosphoglyceraldehyde dehydrogenase, EC 1.2.1.12, 1.2.1.59
   NAD + Phosphate + Glyceraldehyde3-phosphate <=> 1,3-Bisphospho-D-glycerate + NADH + H+  (cytosol)
   Genes: cdf:CD630_31740 or cdc:CD196_1687

17. D-fructose 1,6-diphosphatase, EC 3.1.3.11
   H2O + 1,6-di-O-phosphonato-beta-D-fructofuranose <=> Phosphate + 6-O-phosphonato-beta-D-fructofuranose  (cytosol)
   Genes: cdc:CD196_1051

18. Enzyme N6-(Dihydrolipoyl)Lysine:Nad+ Oxidoreductase; Dihydrolipoyl Dehydrogenase, EC 1.8.1.4
   Dihydrolipoamide-E + NAD <=> Enzyme N6-(lipoyl)lysine + NADH + H+  (cytosol)
   Genes: cdc:CD196_0669 or cdc:CD196_0040

19. ALCOHOL-DEHYDROG-RXN, EC 1.1.1.1, 1.1.1.71
   Ethanol + NAD <=> NADH + H+ + Acetaldehyde  (cytosol)
   Genes: cdc:CD196_2753 or pfu:PF0075 or cdc:CD196_0353 or pdc:CDIF630_03291 or toc:Toce_0214

20. Aldehyde Dehydrogenase, Putative (Aldh), EC 1.2.1.3, 1.2.1.5
   Acetaldehyde + H2O + NAD <=> Acetate + NADH + 2 H+  (cytosol)
   Genes: cdc:CD196_2070

21. Acetate--Coa Ligase (Adp-Forming), EC 6.2.1.13
   ATP + CoA + Acetate <=> ADP + Phosphate + Acetyl-CoA  (cytosol)
   Genes: tgg:A3K92_07265

22. DIHYDLIPACETRANS-RXN, EC 2.3.1.12
   Acetyl-CoA + Dihydrolipoamide <=> S-Acetyldihydrolipoamide + CoA  (cytosol)
   Genes: cdc:CD196_0039

23. pyruvate synthase, EC 1.2.7.-, 1.2.7.1
   CoA + Pyruvate + 2 Oxidizedferredoxin <=> CO2 + Acetyl-CoA + H+ + 2 Reducedferredoxin  (cytosol)
   Genes: pdc:CDIF630_02431 or cdf:CD630_01160 or cdf:CD630_26820 or pdc:CDIF630_02670 or cdf:CD630_01170 or pfu:PF1771 or cdf:CD630_21980 or pdc:CDIF630_02671

24. Phosphoglucomutase, EC 5.4.2.2, 5.4.2.5
   Glucose-1-phosphate <=> D-glucose-6-phosphate  (cytosol)
   Genes: cdc:CD196_2621 or salx:SALLE_v1c03860 or cdc:CD196_1499

25. 14-3-2-protein, EC 4.2.1.11
   2-Phospho-D-glycerate <=> H2O + Phosphoenolpyruvate  (cytosol)
   Genes: cdc:CD196_2979

26. Gtp:Oxaloacetate Carboxy-Lyase (Adding Gtp;Phosphoenolpyruvate-Forming), EC 4.1.1.32
   Oxaloacetate + GTP <=> CO2 + GDP + Phosphoenolpyruvate  (cytosol)
   Genes: tbm:BK010_04020

27. Itp:Oxaloacetate Carboxy-Lyase (Adding Itp; Phosphoenolpyruvate-Forming), EC 4.1.1.32
   Oxaloacetate + ITP => CO2 + Phosphoenolpyruvate + IDP  (cytosol)
   Genes: tbm:BK010_04020

28. Aldose 1-epimerase, EC 5.1.3.3
   D-Glucose <=> beta-D-Glucose  (cytosol)
   Genes: synp:Syn7502_02178

Genes: bce:BC0441, cdc:CD196_2305, mfla:GO485_10425, aqt:FN924_15425, myl:C3E77_01360, upv:EJN92_03410, masw:AM586_23275, pnr:AT302_01195, plw:D5F53_09795, vil:CFK37_10350, cdc:CD196_0669, cdc:CD196_0040, cdc:CD196_2070, cdc:CD196_2753, pfu:PF0075, cdc:CD196_0353, pdc:CDIF630_03291, toc:Toce_0214, cdc:CD196_0039, cdc:CD196_0524, cdf:CD630_25100, vta:B1055, cdc:CD196_2845, cdf:CD630_26670, cdf:CD630_30300, cdc:CD196_2357, cdc:CD196_2894, cdc:CD196_2815, cdc:CD196_1199, cdc:CD196_2621, salx:SALLE_v1c03860, cdc:CD196_1499, pdc:CDIF630_02431, cdf:CD630_01160, cdf:CD630_26820, pdc:CDIF630_02670, cdf:CD630_01170, pfu:PF1771, cdf:CD630_21980, pdc:CDIF630_02671, tgg:A3K92_07265, cdc:CD196_2932, cdc:CD196_0388, sod:Sant_P0089, cdc:CD196_0374, cdc:CD196_2731, cdc:CD196_2887, cdc:CD196_2921, cdc:CD196_2927, cdc:CD196_0767, cdc:CD196_2907, cdc:CD196_2871, cdf:CD630_31100, cdf:CD630_33950, pdc:CDIF630_03359, cdf:CD630_31740, cdc:CD196_1687, cdc:CD196_2979, tbm:BK010_04020, cdc:CD196_2982, cdc:CD196_1051, dsd:GD606_04755, cdc:CD196_2983, cdf:CD630_32850, synp:Syn7502_02178

Subsystem: Glycolysis / Gluconeogenesis